Path2Models BMID000000141376: Penicillin and cephalosporin biosynthesis
Organism: Phenylobacterium zucineum (strain HLK1)
1 reaction and 2 genes.
The model assigns no subsystems; reactions are grouped by the KEGG pathway of their KEGG reaction, so a group may be only a fragment of its pathway. Arrows are two-way because the pipeline did not curate directions.

reaction | equation | compartment | EC | gene rule | PMID
Penicillin hydrolase | H2O + penicillin ⇌ penicilloic acid | intracellular | 3.5.2.6 | PHZ_c0990 or PHZ_c3367 | -

Genes: PHZ_c0990, PHZ_c3367